Organism: Homo sapiens
Category: Metabolic

Description
A triglyceride (TG, triacylglycerol, TAG, or triacylglyceride) is an ester derived from glycerol and three fatty acids. Triglycerides are the main constituents of body fat in humans and other animals, as well as vegetable fat. They are also present in the blood to enable the bidirectional transference of adipose fat and blood glucose from the liver, and are a major component of human skin oils. (Wikipedia) De novo biosynthesis of triglycerides is also known as the phosphatidic acid pathway, and it is mainly associated with the liver and adipose tissue. All membrane-localized enzymes are coloured dark green in the image. First, dihydroxyacetone phosphate (or glycerone phosphate) from glycolysis is used by the cytosolic enzyme glycerol-3-phosphate dehydrogenase [NAD(+)] to synthesize sn-glycerol 3-phosphate. Second, the mitochondrial outer membrane enzyme glycerol-3-phosphate acyltransferase esterifies an acyl-group to the sn-1 position of sn-glycerol 3-phosphate to form 1-acyl-sn-glycerol 3-phosphate (lysophosphatidic acid or LPA). The next three steps are localized to the endoplasmic reticulum membrane. The enzyme 1-acyl-sn-glycerol-3-phosphate acyltransferase converts LPA into phosphatidic acid (1,2-diacyl-sn-glycerol 3-phosphate) by esterifying an acyl-group to the sn-2 position of the glycerol backbone. Next, magnesium-dependent phosphatidate phosphatase catalyzes the conversion of phosphatidic acid into diacylglycerol. Last, the enzyme diacylglycerol O-acyltransferase synthesizes triacylglycerol from diacylglycerol and a fatty acyl-CoA.

Reactions
1. NADH + Dihydroxyacetone phosphate + Hydrogen Ion => NAD + Glycerol 3-phosphate; catalyst: Glycerol-3-phosphate dehydrogenase [NAD(+)], cytoplasmic (GPD1)
2. Isotetracosanoyl-CoA + Glycerol 3-phosphate => Coenzyme A + LPA(i-24:0/0:0); catalyst: Glycerol-3-phosphate acyltransferase 1, mitochondrial (GPAM)
3. Anteisoheneicosanoyl-CoA + LPA(i-24:0/0:0) => Coenzyme A + PA(i-24:0/a-21:0); catalyst: 1-acyl-sn-glycerol-3-phosphate acyltransferase alpha (AGPAT1)
4. PA(i-24:0/a-21:0) + Water => DG(i-24:0/a-21:0/0:0) + Phosphate; catalyst: Phosphatidate phosphatase LPIN1 (LPIN1)
5. Eicosanoyl-CoA + DG(i-24:0/a-21:0/0:0) => Coenzyme A + TG(i-24:0/a-21:0/20:0); catalyst: Diacylglycerol O-acyltransferase 1 (DGAT1)

Linked pathways
Glycolysis via Dihydroxyacetone phosphate

Proteins
Glycerol-3-phosphate acyltransferase 1, mitochondrial (GPAM, Q9HCL2); Glycerol-3-phosphate dehydrogenase [NAD(+)], cytoplasmic (GPD1, P21695); 1-acyl-sn-glycerol-3-phosphate acyltransferase alpha (AGPAT1, Q99943); Diacylglycerol O-acyltransferase 1 (DGAT1, O75907); Phosphatidate phosphatase LPIN1 (LPIN1, Q14693)

Metabolites
Anteisoheneicosanoyl-CoA; Coenzyme A; DG(i-24:0/a-21:0/0:0); Dihydroxyacetone phosphate; Eicosanoyl-CoA; Glycerol 3-phosphate; Hydrogen Ion; Isotetracosanoyl-CoA; LPA(i-24:0/0:0); NAD; NADH; PA(i-24:0/a-21:0); Phosphate; TG(i-24:0/a-21:0/20:0); Water

References
PMID 18238778, PMID 21873652, PMID 16214399, PMID 8944226, PMID 24549054, PMID 7772607, PMID 14702039, PMID 17974005

Pathway: De Novo Triacylglycerol Biosynthesis TG(i-24:0/a-21:0/20:0) (SMP0042923, PW043827)